Full_Data_Base.xml (MarindeMasLab/THG_The-Human-GEM-protocol): Sulfur metabolism
Organism: an organism or community that the file does not name
10 reactions and 11 genes.

1. R01851_cytosol, EC 1.8.3.4
   2 Methanethiol + 2.5 Oxygen + H2O → 2 Hydrogen sulfide + 2 Formaldehyde + 2 Hydrogen peroxide  (cytosol)

2. R00529_cytosol, EC 2.7.7.4
   ATP + Sulfate + H+ → Diphosphate + Adenylyl sulfate  (cytosol)
   Genes: PAPSS2 or PAPSS1

3. R00509_cytosol, EC 2.7.1.25
   ATP + Adenylyl sulfate → ADP + 3'-Phosphoadenylyl sulfate + H+  (cytosol)
   Genes: PAPSS2 or PAPSS1

4. R00508_cytosol, EC 3.1.3.7
   3'-Phosphoadenylyl sulfate + H2O → Adenylyl sulfate + Orthophosphate  (cytosol)
   Genes: INPP1 or BPNT1 or REXO2 or BPNT2

5. R01931_cytosol, EC 2.8.1.1
   Thiosulfate + Cyanide ion → Sulfite + Thiocyanate + H+  (cytosol)
   Genes: MPST or TST

6. R08678_cytosol, EC 1.13.11.18
   H2O + Oxygen + S-Sulfanylglutathione → 3 H+ + Glutathione + Sulfite  (cytosol)
   Genes: ETHE1

7. R08678_nucleus, EC 1.13.11.18
   H2O + Oxygen + S-Sulfanylglutathione → 3 H+ + Glutathione + Sulfite  (nucleus)
   Genes: ETHE1

8. R11929_mitochondria, EC 1.8.5.8
   Hydrogen sulfide + Glutathione + Quinone + 2 H+ → S-Sulfanylglutathione + Hydroquinone  (mitochondrion)
   Genes: SQOR

9. R08678_mitochondria, EC 1.13.11.18
   H2O + Oxygen + S-Sulfanylglutathione → 3 H+ + Glutathione + Sulfite  (mitochondrion)
   Genes: ETHE1

10. R00533_mitochondria, EC 1.8.3.1
   Sulfite + Oxygen + H2O → Sulfate + Hydrogen peroxide  (mitochondrion)
   Genes: SUOX